Rhodopseudomonas palustris CGA009 SEED model (ModelSEED/ProjectNotebooks): Coenzyme A Biosynthesis
Organism: Rhodopseudomonas palustris CGA009
9 reactions and 10 genes.

1. 5,10-Methylenetetrahydrofolate:3-methyl-2-oxobutanoate, EC 2.1.2.11
   H2O + 3-Methyl-2-oxobutanoate + 5-10-Methylenetetrahydrofolate <=> Tetrahydrofolate + 2-Dehydropantoate  (cytosol)
   Genes: peg.3080

2. (R)-Pantoate:NADP+ 2-oxidoreductase, EC 1.1.1.169
   NADP + Pantoate <=> NADPH + H+ + 2-Dehydropantoate  (cytosol)
   Genes: peg.1931 or peg.20 or peg.2023 or peg.4539

3. (R)-Pantoate:beta-alanine ligase (AMP-forming), EC 6.3.2.1
   ATP + beta-Alanine + Pantoate => PPi + AMP + PAN  (cytosol)
   Genes: peg.3137

4. ATP:pantothenate 4'-phosphotransferase, EC 2.7.1.33
   ATP + PAN <=> ADP + 4-phosphopantothenate  (cytosol)
   Genes: peg.312

5. phosphopantothenate-cysteine ligase, EC 6.3.2.5
   CTP + L-Cysteine + 4-phosphopantothenate => PPi + CMP + (R)-4'-Phosphopantothenoyl-L-cysteine  (cytosol)
   Genes: peg.81

6. N-[(R)-4'-Phosphopantothenoyl]-L-cysteine carboxy-lyase, EC 4.1.1.36
   H+ + (R)-4'-Phosphopantothenoyl-L-cysteine => CO2 + Phosphopantetheine  (cytosol)
   Genes: peg.81

7. ATP:pantetheine-4'-phosphate adenylyltransferase, EC 2.7.7.3
   ATP + Phosphopantetheine <=> PPi + Dephospho-CoA  (cytosol)
   Genes: peg.2586

8. ATP:dephospho-CoA 3'-phosphotransferase, EC 2.7.1.24
   ATP + Dephospho-CoA => ADP + CoA  (cytosol)
   Genes: peg.297

9. (R)-4'-Phosphopantothenate:L-cysteine ligase, EC 6.3.2.5
   ATP + L-Cysteine + 4-phosphopantothenate => PPi + AMP + (R)-4'-Phosphopantothenoyl-L-cysteine  (cytosol)
   Genes: peg.81

Genes: peg.3080, peg.297, peg.81, peg.3137, peg.312, peg.2586, peg.1931, peg.20, peg.2023, peg.4539